Model Exported from COBRA Toolbox (emilpaulitz/PCM): Lightreactions (part 7 of 52)
Organism: an organism or community that the file does not name
1629 reactions and 110 genes.

- Adenosine 5-diphosphate [chloroplast] + Orthophosphate [chloroplast] + 4 H+, proton [thylakoidLumen] + 0.00481268 prot_G01586 [chloroplast] + 0.0328775 prot_G01636 [chloroplast] + 0.0162728 prot_G01638 [chloroplast] + 0.00463818 prot_G01715 [chloroplast] + 0.032 prot_G01736 [chloroplast] + 0.0149979 prot_P56759 [chloroplast] -> H2O, water [chloroplast] + Adenosine 5-triphosphate [chloroplast] + 3 H+, proton [chloroplast]. ATPase (EC 3.6.3.14), encoded by ATSah_0_CG10170 and ATSah_0_CG10730 and ATSah_0_CG10800 and ATSah_0_CG11400 and ATSah_0_CG11410 and AtCg00130.
- H2O, water [chloroplast] + Adenosine 5-triphosphate [chloroplast] + 3 H+, proton [chloroplast] + 0.00481268 prot_G01586 [chloroplast] + 0.0328775 prot_G01636 [chloroplast] + 0.0162728 prot_G01638 [chloroplast] + 0.00463818 prot_G01715 [chloroplast] + 0.032 prot_G01736 [chloroplast] + 0.0149979 prot_P56759 [chloroplast] -> Adenosine 5-diphosphate [chloroplast] + Orthophosphate [chloroplast] + 4 H+, proton [thylakoidLumen]. ATPase (reversible) (EC 3.6.3.14), encoded by ATSah_0_CG10170 and ATSah_0_CG10730 and ATSah_0_CG10800 and ATSah_0_CG11400 and ATSah_0_CG11410 and AtCg00130.
- Adenosine 5-diphosphate [chloroplast] + Orthophosphate [chloroplast] + 4 H+, proton [thylakoidLumen] + 0.0328775 prot_G01636 [chloroplast] + 0.0162728 prot_G01638 [chloroplast] + 0.032 prot_G01667 [chloroplast] + 0.00463818 prot_G01715 [chloroplast] + 0.00481268 prot_G01720 [chloroplast] + 0.0149979 prot_P56759 [chloroplast] -> H2O, water [chloroplast] + Adenosine 5-triphosphate [chloroplast] + 3 H+, proton [chloroplast]. ATPase (EC 3.6.3.14), encoded by ATSah_0_CG10170 and ATSah_0_CG10720 and ATSah_0_CG10810 and ATSah_0_CG11400 and ATSah_0_CG11410 and AtCg00130.
- H2O, water [chloroplast] + Adenosine 5-triphosphate [chloroplast] + 3 H+, proton [chloroplast] + 0.0328775 prot_G01636 [chloroplast] + 0.0162728 prot_G01638 [chloroplast] + 0.032 prot_G01667 [chloroplast] + 0.00463818 prot_G01715 [chloroplast] + 0.00481268 prot_G01720 [chloroplast] + 0.0149979 prot_P56759 [chloroplast] -> Adenosine 5-diphosphate [chloroplast] + Orthophosphate [chloroplast] + 4 H+, proton [thylakoidLumen]. ATPase (reversible) (EC 3.6.3.14), encoded by ATSah_0_CG10170 and ATSah_0_CG10720 and ATSah_0_CG10810 and ATSah_0_CG11400 and ATSah_0_CG11410 and AtCg00130.
- Adenosine 5-diphosphate [chloroplast] + Orthophosphate [chloroplast] + 4 H+, proton [thylakoidLumen] + 0.0162728 prot_G01585 [chloroplast] + 0.00481268 prot_G01586 [chloroplast] + 0.00463818 prot_G01715 [chloroplast] + 0.0328775 prot_G01716 [chloroplast] + 0.032 prot_G01736 [chloroplast] + 0.0149979 prot_P56759 [chloroplast] -> H2O, water [chloroplast] + Adenosine 5-triphosphate [chloroplast] + 3 H+, proton [chloroplast]. ATPase (EC 3.6.3.14), encoded by ATSah_0_CG10160 and ATSah_0_CG10730 and ATSah_0_CG10800 and ATSah_0_CG11390 and ATSah_0_CG11400 and AtCg00130.
- H2O, water [chloroplast] + Adenosine 5-triphosphate [chloroplast] + 3 H+, proton [chloroplast] + 0.0162728 prot_G01585 [chloroplast] + 0.00481268 prot_G01586 [chloroplast] + 0.00463818 prot_G01715 [chloroplast] + 0.0328775 prot_G01716 [chloroplast] + 0.032 prot_G01736 [chloroplast] + 0.0149979 prot_P56759 [chloroplast] -> Adenosine 5-diphosphate [chloroplast] + Orthophosphate [chloroplast] + 4 H+, proton [thylakoidLumen]. ATPase (reversible) (EC 3.6.3.14), encoded by ATSah_0_CG10160 and ATSah_0_CG10730 and ATSah_0_CG10800 and ATSah_0_CG11390 and ATSah_0_CG11400 and AtCg00130.
- Adenosine 5-diphosphate [chloroplast] + Orthophosphate [chloroplast] + 4 H+, proton [thylakoidLumen] + 0.0162728 prot_G01585 [chloroplast] + 0.032 prot_G01667 [chloroplast] + 0.00463818 prot_G01715 [chloroplast] + 0.0328775 prot_G01716 [chloroplast] + 0.00481268 prot_G01720 [chloroplast] + 0.0149979 prot_P56759 [chloroplast] -> H2O, water [chloroplast] + Adenosine 5-triphosphate [chloroplast] + 3 H+, proton [chloroplast]. ATPase (EC 3.6.3.14), encoded by ATSah_0_CG10160 and ATSah_0_CG10720 and ATSah_0_CG10810 and ATSah_0_CG11390 and ATSah_0_CG11400 and AtCg00130.
- H2O, water [chloroplast] + Adenosine 5-triphosphate [chloroplast] + 3 H+, proton [chloroplast] + 0.0162728 prot_G01585 [chloroplast] + 0.032 prot_G01667 [chloroplast] + 0.00463818 prot_G01715 [chloroplast] + 0.0328775 prot_G01716 [chloroplast] + 0.00481268 prot_G01720 [chloroplast] + 0.0149979 prot_P56759 [chloroplast] -> Adenosine 5-diphosphate [chloroplast] + Orthophosphate [chloroplast] + 4 H+, proton [thylakoidLumen]. ATPase (reversible) (EC 3.6.3.14), encoded by ATSah_0_CG10160 and ATSah_0_CG10720 and ATSah_0_CG10810 and ATSah_0_CG11390 and ATSah_0_CG11400 and AtCg00130.
- Adenosine 5-diphosphate [chloroplast] + Orthophosphate [chloroplast] + 4 H+, proton [thylakoidLumen] + 0.00481268 prot_G01586 [chloroplast] + 0.0328775 prot_G01636 [chloroplast] + 0.032 prot_G01667 [chloroplast] + 0.0162728 prot_G01708 [chloroplast] + 0.00463818 prot_G01715 [chloroplast] + 0.0149979 prot_P56759 [chloroplast] -> H2O, water [chloroplast] + Adenosine 5-triphosphate [chloroplast] + 3 H+, proton [chloroplast]. ATPase (EC 3.6.3.14), encoded by ATSah_0_CG10060 and ATSah_0_CG10800 and ATSah_0_CG10810 and ATSah_0_CG11400 and ATSah_0_CG11410 and AtCg00130.
- H2O, water [chloroplast] + Adenosine 5-triphosphate [chloroplast] + 3 H+, proton [chloroplast] + 0.00481268 prot_G01586 [chloroplast] + 0.0328775 prot_G01636 [chloroplast] + 0.032 prot_G01667 [chloroplast] + 0.0162728 prot_G01708 [chloroplast] + 0.00463818 prot_G01715 [chloroplast] + 0.0149979 prot_P56759 [chloroplast] -> Adenosine 5-diphosphate [chloroplast] + Orthophosphate [chloroplast] + 4 H+, proton [thylakoidLumen]. ATPase (reversible) (EC 3.6.3.14), encoded by ATSah_0_CG10060 and ATSah_0_CG10800 and ATSah_0_CG10810 and ATSah_0_CG11400 and ATSah_0_CG11410 and AtCg00130.
- Adenosine 5-diphosphate [chloroplast] + Orthophosphate [chloroplast] + 4 H+, proton [thylakoidLumen] + 0.0162728 prot_G01585 [chloroplast] + 0.00481268 prot_G01586 [chloroplast] + 0.0328775 prot_G01660 [chloroplast] + 0.032 prot_G01667 [chloroplast] + 0.00463818 prot_G01715 [chloroplast] + 0.0149979 prot_P56759 [chloroplast] -> H2O, water [chloroplast] + Adenosine 5-triphosphate [chloroplast] + 3 H+, proton [chloroplast]. ATPase (EC 3.6.3.14), encoded by ATSah_0_CG10050 and ATSah_0_CG10800 and ATSah_0_CG10810 and ATSah_0_CG11390 and ATSah_0_CG11400 and AtCg00130.
- H2O, water [chloroplast] + Adenosine 5-triphosphate [chloroplast] + 3 H+, proton [chloroplast] + 0.0162728 prot_G01585 [chloroplast] + 0.00481268 prot_G01586 [chloroplast] + 0.0328775 prot_G01660 [chloroplast] + 0.032 prot_G01667 [chloroplast] + 0.00463818 prot_G01715 [chloroplast] + 0.0149979 prot_P56759 [chloroplast] -> Adenosine 5-diphosphate [chloroplast] + Orthophosphate [chloroplast] + 4 H+, proton [thylakoidLumen]. ATPase (reversible) (EC 3.6.3.14), encoded by ATSah_0_CG10050 and ATSah_0_CG10800 and ATSah_0_CG10810 and ATSah_0_CG11390 and ATSah_0_CG11400 and AtCg00130.
- Adenosine 5-diphosphate [chloroplast] + Orthophosphate [chloroplast] + 4 H+, proton [thylakoidLumen] + 0.0328775 prot_G01636 [chloroplast] + 0.0162728 prot_G01638 [chloroplast] + 0.00463818 prot_G01715 [chloroplast] + 0.00481268 prot_G01720 [chloroplast] + 0.032 prot_G01736 [chloroplast] + 0.0149979 prot_P56759 [chloroplast] -> H2O, water [chloroplast] + Adenosine 5-triphosphate [chloroplast] + 3 H+, proton [chloroplast]. ATPase (EC 3.6.3.14), encoded by ATSah_0_CG10170 and ATSah_0_CG10720 and ATSah_0_CG10730 and ATSah_0_CG11400 and ATSah_0_CG11410 and AtCg00130.
- H2O, water [chloroplast] + Adenosine 5-triphosphate [chloroplast] + 3 H+, proton [chloroplast] + 0.0328775 prot_G01636 [chloroplast] + 0.0162728 prot_G01638 [chloroplast] + 0.00463818 prot_G01715 [chloroplast] + 0.00481268 prot_G01720 [chloroplast] + 0.032 prot_G01736 [chloroplast] + 0.0149979 prot_P56759 [chloroplast] -> Adenosine 5-diphosphate [chloroplast] + Orthophosphate [chloroplast] + 4 H+, proton [thylakoidLumen]. ATPase (reversible) (EC 3.6.3.14), encoded by ATSah_0_CG10170 and ATSah_0_CG10720 and ATSah_0_CG10730 and ATSah_0_CG11400 and ATSah_0_CG11410 and AtCg00130.
- Adenosine 5-diphosphate [chloroplast] + Orthophosphate [chloroplast] + 4 H+, proton [thylakoidLumen] + 0.00481268 prot_G01586 [chloroplast] + 0.0328775 prot_G01636 [chloroplast] + 0.0162728 prot_G01655 [chloroplast] + 0.0320114 prot_G01710 [chloroplast] + 0.00463818 prot_G01715 [chloroplast] + 0.0149979 prot_P56759 [chloroplast] -> H2O, water [chloroplast] + Adenosine 5-triphosphate [chloroplast] + 3 H+, proton [chloroplast]. ATPase (EC 3.6.3.14), encoded by ATSah_0_CG10290 and ATSah_0_CG10520 and ATSah_0_CG10800 and ATSah_0_CG11400 and ATSah_0_CG11410 and AtCg00130.
- H2O, water [chloroplast] + Adenosine 5-triphosphate [chloroplast] + 3 H+, proton [chloroplast] + 0.00481268 prot_G01586 [chloroplast] + 0.0328775 prot_G01636 [chloroplast] + 0.0162728 prot_G01655 [chloroplast] + 0.0320114 prot_G01710 [chloroplast] + 0.00463818 prot_G01715 [chloroplast] + 0.0149979 prot_P56759 [chloroplast] -> Adenosine 5-diphosphate [chloroplast] + Orthophosphate [chloroplast] + 4 H+, proton [thylakoidLumen]. ATPase (reversible) (EC 3.6.3.14), encoded by ATSah_0_CG10290 and ATSah_0_CG10520 and ATSah_0_CG10800 and ATSah_0_CG11400 and ATSah_0_CG11410 and AtCg00130.
- Adenosine 5-diphosphate [chloroplast] + Orthophosphate [chloroplast] + 4 H+, proton [thylakoidLumen] + 0.0328775 prot_G01636 [chloroplast] + 0.0162728 prot_G01655 [chloroplast] + 0.032 prot_G01667 [chloroplast] + 0.00481268 prot_G01697 [chloroplast] + 0.00463818 prot_G01715 [chloroplast] + 0.0149979 prot_P56759 [chloroplast] -> H2O, water [chloroplast] + Adenosine 5-triphosphate [chloroplast] + 3 H+, proton [chloroplast]. ATPase (EC 3.6.3.14), encoded by ATSah_0_CG10280 and ATSah_0_CG10520 and ATSah_0_CG10810 and ATSah_0_CG11400 and ATSah_0_CG11410 and AtCg00130.
- H2O, water [chloroplast] + Adenosine 5-triphosphate [chloroplast] + 3 H+, proton [chloroplast] + 0.0328775 prot_G01636 [chloroplast] + 0.0162728 prot_G01655 [chloroplast] + 0.032 prot_G01667 [chloroplast] + 0.00481268 prot_G01697 [chloroplast] + 0.00463818 prot_G01715 [chloroplast] + 0.0149979 prot_P56759 [chloroplast] -> Adenosine 5-diphosphate [chloroplast] + Orthophosphate [chloroplast] + 4 H+, proton [thylakoidLumen]. ATPase (reversible) (EC 3.6.3.14), encoded by ATSah_0_CG10280 and ATSah_0_CG10520 and ATSah_0_CG10810 and ATSah_0_CG11400 and ATSah_0_CG11410 and AtCg00130.
- Adenosine 5-diphosphate [chloroplast] + Orthophosphate [chloroplast] + 4 H+, proton [thylakoidLumen] + 0.0162728 prot_G01585 [chloroplast] + 0.00481268 prot_G01586 [chloroplast] + 0.0328775 prot_G01636 [chloroplast] + 0.0320114 prot_G01710 [chloroplast] + 0.00463818 prot_G01715 [chloroplast] + 0.0149979 prot_P56759 [chloroplast] -> H2O, water [chloroplast] + Adenosine 5-triphosphate [chloroplast] + 3 H+, proton [chloroplast]. ATPase (EC 3.6.3.14), encoded by ATSah_0_CG10290 and ATSah_0_CG10800 and ATSah_0_CG11390 and ATSah_0_CG11400 and ATSah_0_CG11410 and AtCg00130.
- H2O, water [chloroplast] + Adenosine 5-triphosphate [chloroplast] + 3 H+, proton [chloroplast] + 0.0162728 prot_G01585 [chloroplast] + 0.00481268 prot_G01586 [chloroplast] + 0.0328775 prot_G01636 [chloroplast] + 0.0320114 prot_G01710 [chloroplast] + 0.00463818 prot_G01715 [chloroplast] + 0.0149979 prot_P56759 [chloroplast] -> Adenosine 5-diphosphate [chloroplast] + Orthophosphate [chloroplast] + 4 H+, proton [thylakoidLumen]. ATPase (reversible) (EC 3.6.3.14), encoded by ATSah_0_CG10290 and ATSah_0_CG10800 and ATSah_0_CG11390 and ATSah_0_CG11400 and ATSah_0_CG11410 and AtCg00130.
- Adenosine 5-diphosphate [chloroplast] + Orthophosphate [chloroplast] + 4 H+, proton [thylakoidLumen] + 0.0162728 prot_G01585 [chloroplast] + 0.00463818 prot_G01715 [chloroplast] + 0.0328775 prot_G01716 [chloroplast] + 0.00481268 prot_G01720 [chloroplast] + 0.032 prot_G01736 [chloroplast] + 0.0149979 prot_P56759 [chloroplast] -> H2O, water [chloroplast] + Adenosine 5-triphosphate [chloroplast] + 3 H+, proton [chloroplast]. ATPase (EC 3.6.3.14), encoded by ATSah_0_CG10160 and ATSah_0_CG10720 and ATSah_0_CG10730 and ATSah_0_CG11390 and ATSah_0_CG11400 and AtCg00130.
- H2O, water [chloroplast] + Adenosine 5-triphosphate [chloroplast] + 3 H+, proton [chloroplast] + 0.0162728 prot_G01585 [chloroplast] + 0.00463818 prot_G01715 [chloroplast] + 0.0328775 prot_G01716 [chloroplast] + 0.00481268 prot_G01720 [chloroplast] + 0.032 prot_G01736 [chloroplast] + 0.0149979 prot_P56759 [chloroplast] -> Adenosine 5-diphosphate [chloroplast] + Orthophosphate [chloroplast] + 4 H+, proton [thylakoidLumen]. ATPase (reversible) (EC 3.6.3.14), encoded by ATSah_0_CG10160 and ATSah_0_CG10720 and ATSah_0_CG10730 and ATSah_0_CG11390 and ATSah_0_CG11400 and AtCg00130.
- Adenosine 5-diphosphate [chloroplast] + Orthophosphate [chloroplast] + 4 H+, proton [thylakoidLumen] + 0.00481268 prot_G01586 [chloroplast] + 0.0328775 prot_G01636 [chloroplast] + 0.0162728 prot_G01708 [chloroplast] + 0.00463818 prot_G01715 [chloroplast] + 0.032 prot_G01736 [chloroplast] + 0.0149979 prot_P56759 [chloroplast] -> H2O, water [chloroplast] + Adenosine 5-triphosphate [chloroplast] + 3 H+, proton [chloroplast]. ATPase (EC 3.6.3.14), encoded by ATSah_0_CG10060 and ATSah_0_CG10730 and ATSah_0_CG10800 and ATSah_0_CG11400 and ATSah_0_CG11410 and AtCg00130.
- H2O, water [chloroplast] + Adenosine 5-triphosphate [chloroplast] + 3 H+, proton [chloroplast] + 0.00481268 prot_G01586 [chloroplast] + 0.0328775 prot_G01636 [chloroplast] + 0.0162728 prot_G01708 [chloroplast] + 0.00463818 prot_G01715 [chloroplast] + 0.032 prot_G01736 [chloroplast] + 0.0149979 prot_P56759 [chloroplast] -> Adenosine 5-diphosphate [chloroplast] + Orthophosphate [chloroplast] + 4 H+, proton [thylakoidLumen]. ATPase (reversible) (EC 3.6.3.14), encoded by ATSah_0_CG10060 and ATSah_0_CG10730 and ATSah_0_CG10800 and ATSah_0_CG11400 and ATSah_0_CG11410 and AtCg00130.
- Adenosine 5-diphosphate [chloroplast] + Orthophosphate [chloroplast] + 4 H+, proton [thylakoidLumen] + 0.0328775 prot_G01636 [chloroplast] + 0.032 prot_G01667 [chloroplast] + 0.0162728 prot_G01708 [chloroplast] + 0.00463818 prot_G01715 [chloroplast] + 0.00481268 prot_G01720 [chloroplast] + 0.0149979 prot_P56759 [chloroplast] -> H2O, water [chloroplast] + Adenosine 5-triphosphate [chloroplast] + 3 H+, proton [chloroplast]. ATPase (EC 3.6.3.14), encoded by ATSah_0_CG10060 and ATSah_0_CG10720 and ATSah_0_CG10810 and ATSah_0_CG11400 and ATSah_0_CG11410 and AtCg00130.
- H2O, water [chloroplast] + Adenosine 5-triphosphate [chloroplast] + 3 H+, proton [chloroplast] + 0.0328775 prot_G01636 [chloroplast] + 0.032 prot_G01667 [chloroplast] + 0.0162728 prot_G01708 [chloroplast] + 0.00463818 prot_G01715 [chloroplast] + 0.00481268 prot_G01720 [chloroplast] + 0.0149979 prot_P56759 [chloroplast] -> Adenosine 5-diphosphate [chloroplast] + Orthophosphate [chloroplast] + 4 H+, proton [thylakoidLumen]. ATPase (reversible) (EC 3.6.3.14), encoded by ATSah_0_CG10060 and ATSah_0_CG10720 and ATSah_0_CG10810 and ATSah_0_CG11400 and ATSah_0_CG11410 and AtCg00130.
- Adenosine 5-diphosphate [chloroplast] + Orthophosphate [chloroplast] + 4 H+, proton [thylakoidLumen] + 0.0162728 prot_G01585 [chloroplast] + 0.00481268 prot_G01586 [chloroplast] + 0.0328775 prot_G01660 [chloroplast] + 0.00463818 prot_G01715 [chloroplast] + 0.032 prot_G01736 [chloroplast] + 0.0149979 prot_P56759 [chloroplast] -> H2O, water [chloroplast] + Adenosine 5-triphosphate [chloroplast] + 3 H+, proton [chloroplast]. ATPase (EC 3.6.3.14), encoded by ATSah_0_CG10050 and ATSah_0_CG10730 and ATSah_0_CG10800 and ATSah_0_CG11390 and ATSah_0_CG11400 and AtCg00130.
- H2O, water [chloroplast] + Adenosine 5-triphosphate [chloroplast] + 3 H+, proton [chloroplast] + 0.0162728 prot_G01585 [chloroplast] + 0.00481268 prot_G01586 [chloroplast] + 0.0328775 prot_G01660 [chloroplast] + 0.00463818 prot_G01715 [chloroplast] + 0.032 prot_G01736 [chloroplast] + 0.0149979 prot_P56759 [chloroplast] -> Adenosine 5-diphosphate [chloroplast] + Orthophosphate [chloroplast] + 4 H+, proton [thylakoidLumen]. ATPase (reversible) (EC 3.6.3.14), encoded by ATSah_0_CG10050 and ATSah_0_CG10730 and ATSah_0_CG10800 and ATSah_0_CG11390 and ATSah_0_CG11400 and AtCg00130.
- Adenosine 5-diphosphate [chloroplast] + Orthophosphate [chloroplast] + 4 H+, proton [thylakoidLumen] + 0.0162728 prot_G01585 [chloroplast] + 0.0328775 prot_G01660 [chloroplast] + 0.032 prot_G01667 [chloroplast] + 0.00463818 prot_G01715 [chloroplast] + 0.00481268 prot_G01720 [chloroplast] + 0.0149979 prot_P56759 [chloroplast] -> H2O, water [chloroplast] + Adenosine 5-triphosphate [chloroplast] + 3 H+, proton [chloroplast]. ATPase (EC 3.6.3.14), encoded by ATSah_0_CG10050 and ATSah_0_CG10720 and ATSah_0_CG10810 and ATSah_0_CG11390 and ATSah_0_CG11400 and AtCg00130.
- H2O, water [chloroplast] + Adenosine 5-triphosphate [chloroplast] + 3 H+, proton [chloroplast] + 0.0162728 prot_G01585 [chloroplast] + 0.0328775 prot_G01660 [chloroplast] + 0.032 prot_G01667 [chloroplast] + 0.00463818 prot_G01715 [chloroplast] + 0.00481268 prot_G01720 [chloroplast] + 0.0149979 prot_P56759 [chloroplast] -> Adenosine 5-diphosphate [chloroplast] + Orthophosphate [chloroplast] + 4 H+, proton [thylakoidLumen]. ATPase (reversible) (EC 3.6.3.14), encoded by ATSah_0_CG10050 and ATSah_0_CG10720 and ATSah_0_CG10810 and ATSah_0_CG11390 and ATSah_0_CG11400 and AtCg00130.
- Adenosine 5-diphosphate [chloroplast] + Orthophosphate [chloroplast] + 4 H+, proton [thylakoidLumen] + 0.0328775 prot_G01636 [chloroplast] + 0.0162728 prot_G01655 [chloroplast] + 0.0320114 prot_G01710 [chloroplast] + 0.00463818 prot_G01715 [chloroplast] + 0.00481268 prot_G01720 [chloroplast] + 0.0149979 prot_P56759 [chloroplast] -> H2O, water [chloroplast] + Adenosine 5-triphosphate [chloroplast] + 3 H+, proton [chloroplast]. ATPase (EC 3.6.3.14), encoded by ATSah_0_CG10290 and ATSah_0_CG10520 and ATSah_0_CG10720 and ATSah_0_CG11400 and ATSah_0_CG11410 and AtCg00130.
- H2O, water [chloroplast] + Adenosine 5-triphosphate [chloroplast] + 3 H+, proton [chloroplast] + 0.0328775 prot_G01636 [chloroplast] + 0.0162728 prot_G01655 [chloroplast] + 0.0320114 prot_G01710 [chloroplast] + 0.00463818 prot_G01715 [chloroplast] + 0.00481268 prot_G01720 [chloroplast] + 0.0149979 prot_P56759 [chloroplast] -> Adenosine 5-diphosphate [chloroplast] + Orthophosphate [chloroplast] + 4 H+, proton [thylakoidLumen]. ATPase (reversible) (EC 3.6.3.14), encoded by ATSah_0_CG10290 and ATSah_0_CG10520 and ATSah_0_CG10720 and ATSah_0_CG11400 and ATSah_0_CG11410 and AtCg00130.
- Adenosine 5-diphosphate [chloroplast] + Orthophosphate [chloroplast] + 4 H+, proton [thylakoidLumen] + 0.00481268 prot_G01586 [chloroplast] + 0.0328775 prot_G01636 [chloroplast] + 0.0320114 prot_G01710 [chloroplast] + 0.00463818 prot_G01715 [chloroplast] + 0.0162728 prot_G01735 [chloroplast] + 0.0149979 prot_P56759 [chloroplast] -> H2O, water [chloroplast] + Adenosine 5-triphosphate [chloroplast] + 3 H+, proton [chloroplast]. ATPase (EC 3.6.3.14), encoded by ATSah_0_CG10290 and ATSah_0_CG10440 and ATSah_0_CG10800 and ATSah_0_CG11400 and ATSah_0_CG11410 and AtCg00130.
- H2O, water [chloroplast] + Adenosine 5-triphosphate [chloroplast] + 3 H+, proton [chloroplast] + 0.00481268 prot_G01586 [chloroplast] + 0.0328775 prot_G01636 [chloroplast] + 0.0320114 prot_G01710 [chloroplast] + 0.00463818 prot_G01715 [chloroplast] + 0.0162728 prot_G01735 [chloroplast] + 0.0149979 prot_P56759 [chloroplast] -> Adenosine 5-diphosphate [chloroplast] + Orthophosphate [chloroplast] + 4 H+, proton [thylakoidLumen]. ATPase (reversible) (EC 3.6.3.14), encoded by ATSah_0_CG10290 and ATSah_0_CG10440 and ATSah_0_CG10800 and ATSah_0_CG11400 and ATSah_0_CG11410 and AtCg00130.
- Adenosine 5-diphosphate [chloroplast] + Orthophosphate [chloroplast] + 4 H+, proton [thylakoidLumen] + 0.0328775 prot_G01636 [chloroplast] + 0.0162728 prot_G01655 [chloroplast] + 0.00481268 prot_G01697 [chloroplast] + 0.00463818 prot_G01715 [chloroplast] + 0.032 prot_G01736 [chloroplast] + 0.0149979 prot_P56759 [chloroplast] -> H2O, water [chloroplast] + Adenosine 5-triphosphate [chloroplast] + 3 H+, proton [chloroplast]. ATPase (EC 3.6.3.14), encoded by ATSah_0_CG10280 and ATSah_0_CG10520 and ATSah_0_CG10730 and ATSah_0_CG11400 and ATSah_0_CG11410 and AtCg00130.
- H2O, water [chloroplast] + Adenosine 5-triphosphate [chloroplast] + 3 H+, proton [chloroplast] + 0.0328775 prot_G01636 [chloroplast] + 0.0162728 prot_G01655 [chloroplast] + 0.00481268 prot_G01697 [chloroplast] + 0.00463818 prot_G01715 [chloroplast] + 0.032 prot_G01736 [chloroplast] + 0.0149979 prot_P56759 [chloroplast] -> Adenosine 5-diphosphate [chloroplast] + Orthophosphate [chloroplast] + 4 H+, proton [thylakoidLumen]. ATPase (reversible) (EC 3.6.3.14), encoded by ATSah_0_CG10280 and ATSah_0_CG10520 and ATSah_0_CG10730 and ATSah_0_CG11400 and ATSah_0_CG11410 and AtCg00130.
- Adenosine 5-diphosphate [chloroplast] + Orthophosphate [chloroplast] + 4 H+, proton [thylakoidLumen] + 0.0328775 prot_G01636 [chloroplast] + 0.032 prot_G01667 [chloroplast] + 0.00481268 prot_G01697 [chloroplast] + 0.00463818 prot_G01715 [chloroplast] + 0.0162728 prot_G01735 [chloroplast] + 0.0149979 prot_P56759 [chloroplast] -> H2O, water [chloroplast] + Adenosine 5-triphosphate [chloroplast] + 3 H+, proton [chloroplast]. ATPase (EC 3.6.3.14), encoded by ATSah_0_CG10280 and ATSah_0_CG10440 and ATSah_0_CG10810 and ATSah_0_CG11400 and ATSah_0_CG11410 and AtCg00130.
- H2O, water [chloroplast] + Adenosine 5-triphosphate [chloroplast] + 3 H+, proton [chloroplast] + 0.0328775 prot_G01636 [chloroplast] + 0.032 prot_G01667 [chloroplast] + 0.00481268 prot_G01697 [chloroplast] + 0.00463818 prot_G01715 [chloroplast] + 0.0162728 prot_G01735 [chloroplast] + 0.0149979 prot_P56759 [chloroplast] -> Adenosine 5-diphosphate [chloroplast] + Orthophosphate [chloroplast] + 4 H+, proton [thylakoidLumen]. ATPase (reversible) (EC 3.6.3.14), encoded by ATSah_0_CG10280 and ATSah_0_CG10440 and ATSah_0_CG10810 and ATSah_0_CG11400 and ATSah_0_CG11410 and AtCg00130.
- Adenosine 5-diphosphate [chloroplast] + Orthophosphate [chloroplast] + 4 H+, proton [thylakoidLumen] + 0.0328775 prot_G01636 [chloroplast] + 0.0162728 prot_G01708 [chloroplast] + 0.00463818 prot_G01715 [chloroplast] + 0.00481268 prot_G01720 [chloroplast] + 0.032 prot_G01736 [chloroplast] + 0.0149979 prot_P56759 [chloroplast] -> H2O, water [chloroplast] + Adenosine 5-triphosphate [chloroplast] + 3 H+, proton [chloroplast]. ATPase (EC 3.6.3.14), encoded by ATSah_0_CG10060 and ATSah_0_CG10720 and ATSah_0_CG10730 and ATSah_0_CG11400 and ATSah_0_CG11410 and AtCg00130.
- H2O, water [chloroplast] + Adenosine 5-triphosphate [chloroplast] + 3 H+, proton [chloroplast] + 0.0328775 prot_G01636 [chloroplast] + 0.0162728 prot_G01708 [chloroplast] + 0.00463818 prot_G01715 [chloroplast] + 0.00481268 prot_G01720 [chloroplast] + 0.032 prot_G01736 [chloroplast] + 0.0149979 prot_P56759 [chloroplast] -> Adenosine 5-diphosphate [chloroplast] + Orthophosphate [chloroplast] + 4 H+, proton [thylakoidLumen]. ATPase (reversible) (EC 3.6.3.14), encoded by ATSah_0_CG10060 and ATSah_0_CG10720 and ATSah_0_CG10730 and ATSah_0_CG11400 and ATSah_0_CG11410 and AtCg00130.
- Adenosine 5-diphosphate [chloroplast] + Orthophosphate [chloroplast] + 4 H+, proton [thylakoidLumen] + 0.0162728 prot_G01585 [chloroplast] + 0.0328775 prot_G01636 [chloroplast] + 0.032 prot_G01667 [chloroplast] + 0.00481268 prot_G01697 [chloroplast] + 0.00463818 prot_G01715 [chloroplast] + 0.0149979 prot_P56759 [chloroplast] -> H2O, water [chloroplast] + Adenosine 5-triphosphate [chloroplast] + 3 H+, proton [chloroplast]. ATPase (EC 3.6.3.14), encoded by ATSah_0_CG10280 and ATSah_0_CG10810 and ATSah_0_CG11390 and ATSah_0_CG11400 and ATSah_0_CG11410 and AtCg00130.
- H2O, water [chloroplast] + Adenosine 5-triphosphate [chloroplast] + 3 H+, proton [chloroplast] + 0.0162728 prot_G01585 [chloroplast] + 0.0328775 prot_G01636 [chloroplast] + 0.032 prot_G01667 [chloroplast] + 0.00481268 prot_G01697 [chloroplast] + 0.00463818 prot_G01715 [chloroplast] + 0.0149979 prot_P56759 [chloroplast] -> Adenosine 5-diphosphate [chloroplast] + Orthophosphate [chloroplast] + 4 H+, proton [thylakoidLumen]. ATPase (reversible) (EC 3.6.3.14), encoded by ATSah_0_CG10280 and ATSah_0_CG10810 and ATSah_0_CG11390 and ATSah_0_CG11400 and ATSah_0_CG11410 and AtCg00130.
- Adenosine 5-diphosphate [chloroplast] + Orthophosphate [chloroplast] + 4 H+, proton [thylakoidLumen] + 0.00481268 prot_G01586 [chloroplast] + 0.0328775 prot_G01636 [chloroplast] + 0.0320114 prot_G01710 [chloroplast] + 0.00463818 prot_G01715 [chloroplast] + 0.0162728 prot_G01727 [chloroplast] + 0.0149979 prot_P56759 [chloroplast] -> H2O, water [chloroplast] + Adenosine 5-triphosphate [chloroplast] + 3 H+, proton [chloroplast]. ATPase (EC 3.6.3.14), encoded by ATSah_0_CG10290 and ATSah_0_CG10400 and ATSah_0_CG10800 and ATSah_0_CG11400 and ATSah_0_CG11410 and AtCg00130.
- H2O, water [chloroplast] + Adenosine 5-triphosphate [chloroplast] + 3 H+, proton [chloroplast] + 0.00481268 prot_G01586 [chloroplast] + 0.0328775 prot_G01636 [chloroplast] + 0.0320114 prot_G01710 [chloroplast] + 0.00463818 prot_G01715 [chloroplast] + 0.0162728 prot_G01727 [chloroplast] + 0.0149979 prot_P56759 [chloroplast] -> Adenosine 5-diphosphate [chloroplast] + Orthophosphate [chloroplast] + 4 H+, proton [thylakoidLumen]. ATPase (reversible) (EC 3.6.3.14), encoded by ATSah_0_CG10290 and ATSah_0_CG10400 and ATSah_0_CG10800 and ATSah_0_CG11400 and ATSah_0_CG11410 and AtCg00130.
- Adenosine 5-diphosphate [chloroplast] + Orthophosphate [chloroplast] + 4 H+, proton [thylakoidLumen] + 0.0328775 prot_G01636 [chloroplast] + 0.032 prot_G01667 [chloroplast] + 0.00481268 prot_G01697 [chloroplast] + 0.00463818 prot_G01715 [chloroplast] + 0.0162728 prot_G01727 [chloroplast] + 0.0149979 prot_P56759 [chloroplast] -> H2O, water [chloroplast] + Adenosine 5-triphosphate [chloroplast] + 3 H+, proton [chloroplast]. ATPase (EC 3.6.3.14), encoded by ATSah_0_CG10280 and ATSah_0_CG10400 and ATSah_0_CG10810 and ATSah_0_CG11400 and ATSah_0_CG11410 and AtCg00130.
- H2O, water [chloroplast] + Adenosine 5-triphosphate [chloroplast] + 3 H+, proton [chloroplast] + 0.0328775 prot_G01636 [chloroplast] + 0.032 prot_G01667 [chloroplast] + 0.00481268 prot_G01697 [chloroplast] + 0.00463818 prot_G01715 [chloroplast] + 0.0162728 prot_G01727 [chloroplast] + 0.0149979 prot_P56759 [chloroplast] -> Adenosine 5-diphosphate [chloroplast] + Orthophosphate [chloroplast] + 4 H+, proton [thylakoidLumen]. ATPase (reversible) (EC 3.6.3.14), encoded by ATSah_0_CG10280 and ATSah_0_CG10400 and ATSah_0_CG10810 and ATSah_0_CG11400 and ATSah_0_CG11410 and AtCg00130.
- Adenosine 5-diphosphate [chloroplast] + Orthophosphate [chloroplast] + 4 H+, proton [thylakoidLumen] + 0.0162728 prot_G01585 [chloroplast] + 0.0328775 prot_G01660 [chloroplast] + 0.00463818 prot_G01715 [chloroplast] + 0.00481268 prot_G01720 [chloroplast] + 0.032 prot_G01736 [chloroplast] + 0.0149979 prot_P56759 [chloroplast] -> H2O, water [chloroplast] + Adenosine 5-triphosphate [chloroplast] + 3 H+, proton [chloroplast]. ATPase (EC 3.6.3.14), encoded by ATSah_0_CG10050 and ATSah_0_CG10720 and ATSah_0_CG10730 and ATSah_0_CG11390 and ATSah_0_CG11400 and AtCg00130.
- H2O, water [chloroplast] + Adenosine 5-triphosphate [chloroplast] + 3 H+, proton [chloroplast] + 0.0162728 prot_G01585 [chloroplast] + 0.0328775 prot_G01660 [chloroplast] + 0.00463818 prot_G01715 [chloroplast] + 0.00481268 prot_G01720 [chloroplast] + 0.032 prot_G01736 [chloroplast] + 0.0149979 prot_P56759 [chloroplast] -> Adenosine 5-diphosphate [chloroplast] + Orthophosphate [chloroplast] + 4 H+, proton [thylakoidLumen]. ATPase (reversible) (EC 3.6.3.14), encoded by ATSah_0_CG10050 and ATSah_0_CG10720 and ATSah_0_CG10730 and ATSah_0_CG11390 and ATSah_0_CG11400 and AtCg00130.
- Adenosine 5-diphosphate [chloroplast] + Orthophosphate [chloroplast] + 4 H+, proton [thylakoidLumen] + 0.0328775 prot_G01576 [chloroplast] + 0.0162728 prot_G01585 [chloroplast] + 0.00481268 prot_G01586 [chloroplast] + 0.0320114 prot_G01710 [chloroplast] + 0.00463818 prot_G01715 [chloroplast] + 0.0149979 prot_P56759 [chloroplast] -> H2O, water [chloroplast] + Adenosine 5-triphosphate [chloroplast] + 3 H+, proton [chloroplast]. ATPase (EC 3.6.3.14), encoded by ATSah_0_CG10290 and ATSah_0_CG10390 and ATSah_0_CG10800 and ATSah_0_CG11390 and ATSah_0_CG11400 and AtCg00130.
- H2O, water [chloroplast] + Adenosine 5-triphosphate [chloroplast] + 3 H+, proton [chloroplast] + 0.0328775 prot_G01576 [chloroplast] + 0.0162728 prot_G01585 [chloroplast] + 0.00481268 prot_G01586 [chloroplast] + 0.0320114 prot_G01710 [chloroplast] + 0.00463818 prot_G01715 [chloroplast] + 0.0149979 prot_P56759 [chloroplast] -> Adenosine 5-diphosphate [chloroplast] + Orthophosphate [chloroplast] + 4 H+, proton [thylakoidLumen]. ATPase (reversible) (EC 3.6.3.14), encoded by ATSah_0_CG10290 and ATSah_0_CG10390 and ATSah_0_CG10800 and ATSah_0_CG11390 and ATSah_0_CG11400 and AtCg00130.
- Adenosine 5-diphosphate [chloroplast] + Orthophosphate [chloroplast] + 4 H+, proton [thylakoidLumen] + 0.0328775 prot_G01576 [chloroplast] + 0.0162728 prot_G01585 [chloroplast] + 0.032 prot_G01667 [chloroplast] + 0.00481268 prot_G01697 [chloroplast] + 0.00463818 prot_G01715 [chloroplast] + 0.0149979 prot_P56759 [chloroplast] -> H2O, water [chloroplast] + Adenosine 5-triphosphate [chloroplast] + 3 H+, proton [chloroplast]. ATPase (EC 3.6.3.14), encoded by ATSah_0_CG10280 and ATSah_0_CG10390 and ATSah_0_CG10810 and ATSah_0_CG11390 and ATSah_0_CG11400 and AtCg00130.
- H2O, water [chloroplast] + Adenosine 5-triphosphate [chloroplast] + 3 H+, proton [chloroplast] + 0.0328775 prot_G01576 [chloroplast] + 0.0162728 prot_G01585 [chloroplast] + 0.032 prot_G01667 [chloroplast] + 0.00481268 prot_G01697 [chloroplast] + 0.00463818 prot_G01715 [chloroplast] + 0.0149979 prot_P56759 [chloroplast] -> Adenosine 5-diphosphate [chloroplast] + Orthophosphate [chloroplast] + 4 H+, proton [thylakoidLumen]. ATPase (reversible) (EC 3.6.3.14), encoded by ATSah_0_CG10280 and ATSah_0_CG10390 and ATSah_0_CG10810 and ATSah_0_CG11390 and ATSah_0_CG11400 and AtCg00130.
- Adenosine 5-diphosphate [chloroplast] + Orthophosphate [chloroplast] + 4 H+, proton [thylakoidLumen] + 0.0328775 prot_G01636 [chloroplast] + 0.0320114 prot_G01710 [chloroplast] + 0.00463818 prot_G01715 [chloroplast] + 0.00481268 prot_G01720 [chloroplast] + 0.0162728 prot_G01735 [chloroplast] + 0.0149979 prot_P56759 [chloroplast] -> H2O, water [chloroplast] + Adenosine 5-triphosphate [chloroplast] + 3 H+, proton [chloroplast]. ATPase (EC 3.6.3.14), encoded by ATSah_0_CG10290 and ATSah_0_CG10440 and ATSah_0_CG10720 and ATSah_0_CG11400 and ATSah_0_CG11410 and AtCg00130.
- H2O, water [chloroplast] + Adenosine 5-triphosphate [chloroplast] + 3 H+, proton [chloroplast] + 0.0328775 prot_G01636 [chloroplast] + 0.0320114 prot_G01710 [chloroplast] + 0.00463818 prot_G01715 [chloroplast] + 0.00481268 prot_G01720 [chloroplast] + 0.0162728 prot_G01735 [chloroplast] + 0.0149979 prot_P56759 [chloroplast] -> Adenosine 5-diphosphate [chloroplast] + Orthophosphate [chloroplast] + 4 H+, proton [thylakoidLumen]. ATPase (reversible) (EC 3.6.3.14), encoded by ATSah_0_CG10290 and ATSah_0_CG10440 and ATSah_0_CG10720 and ATSah_0_CG11400 and ATSah_0_CG11410 and AtCg00130.
- Adenosine 5-diphosphate [chloroplast] + Orthophosphate [chloroplast] + 4 H+, proton [thylakoidLumen] + 0.0328775 prot_G01636 [chloroplast] + 0.00481268 prot_G01697 [chloroplast] + 0.00463818 prot_G01715 [chloroplast] + 0.0162728 prot_G01735 [chloroplast] + 0.032 prot_G01736 [chloroplast] + 0.0149979 prot_P56759 [chloroplast] -> H2O, water [chloroplast] + Adenosine 5-triphosphate [chloroplast] + 3 H+, proton [chloroplast]. ATPase (EC 3.6.3.14), encoded by ATSah_0_CG10280 and ATSah_0_CG10440 and ATSah_0_CG10730 and ATSah_0_CG11400 and ATSah_0_CG11410 and AtCg00130.
- H2O, water [chloroplast] + Adenosine 5-triphosphate [chloroplast] + 3 H+, proton [chloroplast] + 0.0328775 prot_G01636 [chloroplast] + 0.00481268 prot_G01697 [chloroplast] + 0.00463818 prot_G01715 [chloroplast] + 0.0162728 prot_G01735 [chloroplast] + 0.032 prot_G01736 [chloroplast] + 0.0149979 prot_P56759 [chloroplast] -> Adenosine 5-diphosphate [chloroplast] + Orthophosphate [chloroplast] + 4 H+, proton [thylakoidLumen]. ATPase (reversible) (EC 3.6.3.14), encoded by ATSah_0_CG10280 and ATSah_0_CG10440 and ATSah_0_CG10730 and ATSah_0_CG11400 and ATSah_0_CG11410 and AtCg00130.
- Adenosine 5-diphosphate [chloroplast] + Orthophosphate [chloroplast] + 4 H+, proton [thylakoidLumen] + 0.0162728 prot_G01585 [chloroplast] + 0.00481268 prot_G01586 [chloroplast] + 0.0328775 prot_G01682 [chloroplast] + 0.0320114 prot_G01710 [chloroplast] + 0.00463818 prot_G01715 [chloroplast] + 0.0149979 prot_P56759 [chloroplast] -> H2O, water [chloroplast] + Adenosine 5-triphosphate [chloroplast] + 3 H+, proton [chloroplast]. ATPase (EC 3.6.3.14), encoded by ATSah_0_CG10290 and ATSah_0_CG10350 and ATSah_0_CG10800 and ATSah_0_CG11390 and ATSah_0_CG11400 and AtCg00130.
- H2O, water [chloroplast] + Adenosine 5-triphosphate [chloroplast] + 3 H+, proton [chloroplast] + 0.0162728 prot_G01585 [chloroplast] + 0.00481268 prot_G01586 [chloroplast] + 0.0328775 prot_G01682 [chloroplast] + 0.0320114 prot_G01710 [chloroplast] + 0.00463818 prot_G01715 [chloroplast] + 0.0149979 prot_P56759 [chloroplast] -> Adenosine 5-diphosphate [chloroplast] + Orthophosphate [chloroplast] + 4 H+, proton [thylakoidLumen]. ATPase (reversible) (EC 3.6.3.14), encoded by ATSah_0_CG10290 and ATSah_0_CG10350 and ATSah_0_CG10800 and ATSah_0_CG11390 and ATSah_0_CG11400 and AtCg00130.
- Adenosine 5-diphosphate [chloroplast] + Orthophosphate [chloroplast] + 4 H+, proton [thylakoidLumen] + 0.0162728 prot_G01585 [chloroplast] + 0.032 prot_G01667 [chloroplast] + 0.0328775 prot_G01682 [chloroplast] + 0.00481268 prot_G01697 [chloroplast] + 0.00463818 prot_G01715 [chloroplast] + 0.0149979 prot_P56759 [chloroplast] -> H2O, water [chloroplast] + Adenosine 5-triphosphate [chloroplast] + 3 H+, proton [chloroplast]. ATPase (EC 3.6.3.14), encoded by ATSah_0_CG10280 and ATSah_0_CG10350 and ATSah_0_CG10810 and ATSah_0_CG11390 and ATSah_0_CG11400 and AtCg00130.
- H2O, water [chloroplast] + Adenosine 5-triphosphate [chloroplast] + 3 H+, proton [chloroplast] + 0.0162728 prot_G01585 [chloroplast] + 0.032 prot_G01667 [chloroplast] + 0.0328775 prot_G01682 [chloroplast] + 0.00481268 prot_G01697 [chloroplast] + 0.00463818 prot_G01715 [chloroplast] + 0.0149979 prot_P56759 [chloroplast] -> Adenosine 5-diphosphate [chloroplast] + Orthophosphate [chloroplast] + 4 H+, proton [thylakoidLumen]. ATPase (reversible) (EC 3.6.3.14), encoded by ATSah_0_CG10280 and ATSah_0_CG10350 and ATSah_0_CG10810 and ATSah_0_CG11390 and ATSah_0_CG11400 and AtCg00130.
- Adenosine 5-diphosphate [chloroplast] + Orthophosphate [chloroplast] + 4 H+, proton [thylakoidLumen] + 0.0328775 prot_G01636 [chloroplast] + 0.0320114 prot_G01710 [chloroplast] + 0.00463818 prot_G01715 [chloroplast] + 0.00481268 prot_G01720 [chloroplast] + 0.0162728 prot_G01727 [chloroplast] + 0.0149979 prot_P56759 [chloroplast] -> H2O, water [chloroplast] + Adenosine 5-triphosphate [chloroplast] + 3 H+, proton [chloroplast]. ATPase (EC 3.6.3.14), encoded by ATSah_0_CG10290 and ATSah_0_CG10400 and ATSah_0_CG10720 and ATSah_0_CG11400 and ATSah_0_CG11410 and AtCg00130.
- H2O, water [chloroplast] + Adenosine 5-triphosphate [chloroplast] + 3 H+, proton [chloroplast] + 0.0328775 prot_G01636 [chloroplast] + 0.0320114 prot_G01710 [chloroplast] + 0.00463818 prot_G01715 [chloroplast] + 0.00481268 prot_G01720 [chloroplast] + 0.0162728 prot_G01727 [chloroplast] + 0.0149979 prot_P56759 [chloroplast] -> Adenosine 5-diphosphate [chloroplast] + Orthophosphate [chloroplast] + 4 H+, proton [thylakoidLumen]. ATPase (reversible) (EC 3.6.3.14), encoded by ATSah_0_CG10290 and ATSah_0_CG10400 and ATSah_0_CG10720 and ATSah_0_CG11400 and ATSah_0_CG11410 and AtCg00130.
- Adenosine 5-diphosphate [chloroplast] + Orthophosphate [chloroplast] + 4 H+, proton [thylakoidLumen] + 0.0162728 prot_G01585 [chloroplast] + 0.0328775 prot_G01636 [chloroplast] + 0.0320114 prot_G01710 [chloroplast] + 0.00463818 prot_G01715 [chloroplast] + 0.00481268 prot_G01720 [chloroplast] + 0.0149979 prot_P56759 [chloroplast] -> H2O, water [chloroplast] + Adenosine 5-triphosphate [chloroplast] + 3 H+, proton [chloroplast]. ATPase (EC 3.6.3.14), encoded by ATSah_0_CG10290 and ATSah_0_CG10720 and ATSah_0_CG11390 and ATSah_0_CG11400 and ATSah_0_CG11410 and AtCg00130.
- H2O, water [chloroplast] + Adenosine 5-triphosphate [chloroplast] + 3 H+, proton [chloroplast] + 0.0162728 prot_G01585 [chloroplast] + 0.0328775 prot_G01636 [chloroplast] + 0.0320114 prot_G01710 [chloroplast] + 0.00463818 prot_G01715 [chloroplast] + 0.00481268 prot_G01720 [chloroplast] + 0.0149979 prot_P56759 [chloroplast] -> Adenosine 5-diphosphate [chloroplast] + Orthophosphate [chloroplast] + 4 H+, proton [thylakoidLumen]. ATPase (reversible) (EC 3.6.3.14), encoded by ATSah_0_CG10290 and ATSah_0_CG10720 and ATSah_0_CG11390 and ATSah_0_CG11400 and ATSah_0_CG11410 and AtCg00130.
- Adenosine 5-diphosphate [chloroplast] + Orthophosphate [chloroplast] + 4 H+, proton [thylakoidLumen] + 0.0328775 prot_G01636 [chloroplast] + 0.00481268 prot_G01697 [chloroplast] + 0.00463818 prot_G01715 [chloroplast] + 0.0162728 prot_G01727 [chloroplast] + 0.032 prot_G01736 [chloroplast] + 0.0149979 prot_P56759 [chloroplast] -> H2O, water [chloroplast] + Adenosine 5-triphosphate [chloroplast] + 3 H+, proton [chloroplast]. ATPase (EC 3.6.3.14), encoded by ATSah_0_CG10280 and ATSah_0_CG10400 and ATSah_0_CG10730 and ATSah_0_CG11400 and ATSah_0_CG11410 and AtCg00130.